Reactions with no subsystem in Clostridium botulinum A str. Hall
Subsystem of AGORA 1.03 Clostridium botulinum A str. Hall, a genome-scale metabolic model of Clostridium botulinum A str. Hall. It holds 6 reactions and 21 genes.

1. ATP synthase (four protons for one ATP) (ATPS4)
   ADP [cytosol] + 4 H+ [extracellular space] + phosphate [cytosol] → ATP [cytosol] + H2O [cytosol] + 3 H+ [cytosol]
   Genes: (441771.4.peg.152 and 441771.4.peg.153 and 441771.4.peg.154 and 441771.4.peg.155 and 441771.4.peg.156 and 441771.4.peg.157 and 441771.4.peg.158 and 441771.4.peg.159) or (441771.4.peg.2322 and 441771.4.peg.2323 and 441771.4.peg.2324 and 441771.4.peg.2325 and 441771.4.peg.2326 and 441771.4.peg.2327 and 441771.4.peg.2328 and 441771.4.peg.2329)

2. cytochrome oxidase bd (ubiquinol-8: 2 protons) (CYTBD)
   2 H+ [cytosol] + 0.5 O2 [cytosol] + Ubiquinol-8 [cytosol] → H2O [cytosol] + 2 H+ [extracellular space] + Ubiquinone-8 [cytosol]
   Genes: (g.1489.peg.1156) and (g.1489.peg.1013)

3. hydrogen:ferredoxin oxidoreductase (HYD4)
   Reduced ferredoxin → Oxidized ferredoxin + Hydrogen  (cytosol)

4. nitrite Reductase (NADH) (NTRIR2x), EC 1.7.1.15, 1.7.1.4
   5 H+ + 3 NADH + Nitrite → 2 H2O + 3 NAD+ + Ammonium  (cytosol)
   Genes: 441771.4.peg.1246 and 441771.4.peg.1247 and 441771.4.peg.1248

5. Nitrite reductase (NADP) (NTRIR2y), EC 1.7.1.4
   5 H+ + 3 NADPH + Nitrite → 2 H2O + 3 NADP+ + Ammonium  (cytosol)
   Genes: 441771.4.peg.1246 and 441771.4.peg.1247 and 441771.4.peg.1248

6. biomass006
   0.0079397 10-Formyltetrahydrofolate + 0.0079397 2-Demethylmenaquinone 8 + 0.0079397 5-Methyltetrahydrofolate + 0.0079397 acyl carrier protein + 0.0018061 Peptidoglycan polymer (n subunits) + 0.0079397 Adenosylcobalamin + 0.0018061 Anteisoheptadecanoyllipoteichoic acid (n=24), linked, unsubstituted + 0.0018061 Anteisoheptadecanoyllipoteichoic acid (n=24), linked, N-acetyl-D-glucosamine + 0.0018061 Anteisoheptadecanoyllipoteichoic acid (n=24), linked, D-alanine substituted + 0.0018061 Anteisoheptadecanoyllipoteichoic acid (n=24), linked, glucose substituted + 0.26756 L-alanine + 0.0079397 S-Adenosyl-L-methionine + 0.1934 L-argininium(1+) + 0.14833 L-asparagine + 0.14833 L-aspartate(1-) + 41.2914 ATP + 0.0079397 calcium(2+) + 0.0079397 Chloride + 0.0085871 cardiolipin (tetraoctadecanoyl, n-C18:0) + 0.0085871 cardiolipin (14-methyl-hexadecanoyl, anteiso-C17) + 0.0085871 cardiolipin (15-methyl-hexadecanoyl, iso-C17) + 0.0079397 CoA + 0.0079397 Co2+ + 0.026124 CTP + 0.0079397 Cu2+ + 0.056954 L-cysteine + 0.019304 dATP + 0.0075759 dCTP + 0.0075759 dGTP + DNA replication + 0.019304 dTTP + 0.0079397 FAD + 0.0079397 Fe2+ + 0.0079397 Fe3+ + 0.26101 L-glutamine + 0.26101 L-glutamate(1-) + 0.40933 Glycine + 0.0018061 glycerol teichoic acid (n=45), linked, unsubstituted + 0.0018061 glycerol teichoic acid (n=45), linked, D-ala substituted + 0.0018061 glycerol teichoic acid (n=45), linked, glucose substituted + 0.0079397 Reduced glutathione + 0.042403 GTP + 41.257 H+ + 0.081948 L-histidine + 0.0018061 Isoheptadecanoyllipoteichoic acid (n=24), linked, unsubstituted + 0.0018061 Isoheptadecanoyllipoteichoic acid (n=24), linked, N-acetyl-D-glucosamine + 0.0018061 Isoheptadecanoyllipoteichoic acid (n=24), linked, D-alanine substituted + 0.0018061 Isoheptadecanoyllipoteichoic acid (n=24), linked, glucose substituted + 0.27043 L-isoleucine + 0.0079397 potassium + 0.34746 L-leucine + 0.3237 L-lysinium(1+) + 0.1135 L-methionine + 0.0079397 magnesium + 0.0079397 Mn2+ + 0.0079397 Menaquinone 8 + 0.0079397 NAD+ + 0.0079397 NADP+ + 0.0085871 phosphatidylethanolamine (dioctadecanoyl, n-C18:0) + 0.0085871 Phosphatidylethanolamine (14-methyl-hexadecanoyl, anteiso-C17) + 0.0085871 Phosphatidylethanolamine (15-methyl-hexadecanoyl, iso-C17) + 0.0085871 Phosphatidylglycerol (dioctadecanoyl, n-C18:0) + 0.0085871 Phosphatidylglycerol (14-methyl-hexadecanoyl, anteiso-C17) + 0.0085871 Phosphatidylglycerol (15-methyl-hexadecanoyl, iso-C17) + 0.17619 L-phenylalanine + 0.0079397 Protoheme + 0.16103 L-proline + Protein biosynthesis + 0.0079397 Putrescine + 0.0079397 Pyridoxal 5-phosphate + 0.0079397 Ubiquinone-8 + 0.0079397 Riboflavin + RNA transcription + 0.21675 L-serine + 0.0079397 Siroheme + 0.0079397 sulfate + 0.0079397 Spermidine + 0.0018061 Stearoyllipoteichoic acid (n=24), linked, unsubstituted + 0.0018061 Stearoyllipoteichoic acid (n=24), linked, N-acetyl-D-glucosamine + 0.0018061 Stearoyllipoteichoic acid (n=24), linked, D-alanine substituted + 0.0018061 Stearoyllipoteichoic acid (n=24), linked, glucose substituted + 0.0018061 minor teichoic acid (acetylgalactosamine glucose phosphate, n=30) + 0.0079397 5,6,7,8-Tetrahydrofolate + 0.0079397 Thiamine diphosphate + 0.18684 L-threonine + 0.054496 L-tryptophan + 0.11104 L-tyrosine + 0.0018061 Undecaprenyl diphosphate + 0.028225 UTP + 0.30772 L-valine + 0.0079397 Zinc → 0.0072242 Peptidoglycan polymer (n-1 subunits) + 41.257 ADP + 0.0079397 apoprotein + Produced biomass + 0.0079397 Cobinamide + 0.0079397 5,6-Dimethylbenzimidazole + 45.354 H2O + 41.2491 phosphate + 0.18491 Diphosphate  (cytosol)

Genes: 441771.4.peg.152, 441771.4.peg.153, 441771.4.peg.154, 441771.4.peg.155, 441771.4.peg.156, 441771.4.peg.157, 441771.4.peg.158, 441771.4.peg.159, 441771.4.peg.2322, 441771.4.peg.2323, 441771.4.peg.2324, 441771.4.peg.2325, 441771.4.peg.2326, 441771.4.peg.2327, 441771.4.peg.2328, 441771.4.peg.2329, g.1489.peg.1156, g.1489.peg.1013, 441771.4.peg.1246, 441771.4.peg.1247, 441771.4.peg.1248